One subsystem of SRR9205866.asm1 (Gibbons-Lab/2021_microbiome_course_data), a genome-scale metabolic model of an organism or community that the file does not name: 5 reactions and 6 genes.
The model file names no subsystems; reactions are grouped by the subsystem or pathway that their identifiers have in BiGG, VMH, KEGG or MetaCyc, so a group may be only a fragment of its pathway.

1. Malic enzyme (NAD), EC 1.1.1.38, 1.1.1.39
   L-Malate + NAD+ => CO2 + NADH + Pyruvate  (cytosol)
   Genes: k141_72_15
   Rhea 12653, 12654; KEGG R00214; MetaNetX MNXR101446

2. Malic enzyme (NADP), EC 1.1.1.40
   L-Malate + NADP+ => CO2 + NADPH + Pyruvate  (cytosol)
   Genes: k141_72_15
   Rhea 18253, 18254; KEGG R00216; MetaNetX MNXR101443

3. Inorganic diphosphatase, EC 3.6.1.1
   H2O + Diphosphate => H+ + 2 Phosphate  (cytosol)
   Genes: k141_111_129 or k141_114_192 or k141_59_217 or k141_64_51
   Rhea 24576, 24577; KEGG R00004; MetaNetX MNXR100808

4. Inorganic triphosphatase, EC 3.6.1.25
   H2O + Inorganic triphosphate => H+ + Phosphate + Diphosphate  (cytosol)
   Genes: k141_111_129 or k141_59_217
   Rhea 14157, 14158; KEGG R00138; MetaNetX MNXR103069

5. Phosphoenolpyruvate carboxykinase, EC 4.1.1.49
   ATP + Oxaloacetate => ADP + CO2 + Phosphoenolpyruvate  (cytosol)
   Genes: k141_71_29
   Rhea 18617, 18618; KEGG R00341; MetaNetX MNXR103099

Subsystem: Anaplerotic Reactions